Gut microbiome atlas model msp_0399: Arginine and proline metabolism
Organism: Faecalibacterium prausnitzii 5 (metagenomic species pangenome msp_0399)
17 reactions.
The model file names no subsystems; reactions are grouped by the subsystem or pathway that their identifiers have in BiGG, VMH, KEGG or MetaCyc, so a group may be only a fragment of its pathway.

- L-Arginine + H+ -> CO2 + Agmatine in the cytosol. L-Arginine carboxy-lyase (EC 4.1.1.19), no gene assigned.
- H2O + Agmatine -> Urea + Putrescine in the cytosol. Agmatine amidinohydrolase (EC 3.5.3.11), no gene assigned.
- H2O + 2 H+ + N-Carbamoylputrescine -> CO2 + NH3 + Putrescine in the cytosol. N-Carbamoylputrescine amidohydrolase (EC 3.5.1.53), no gene assigned.
- NAD + L-Proline <-> NADH + H+ + 1-Pyrroline-5-carboxylate in the cytosol. L-Proline:NAD+ 5-oxidoreductase (EC 1.5.1.2), no gene assigned.
- NADP + L-Proline <-> NADPH + H+ + 1-Pyrroline-5-carboxylate in the cytosol. L-Proline:NADP+ 5-oxidoreductase (EC 1.5.1.2), no gene assigned.
- 2-Oxoglutarate + N-Acetylornithine <-> L-Glutamate + 2-Acetamido-5-oxopentanoate in the cytosol. N2-Acetyl-L-ornithine:2-oxoglutarate aminotransferase (EC 2.6.1.11), no gene assigned.
- ATP + L-Glutamate + H+ <-> ADP + L-Glutamyl 5-phosphate in the cytosol. ATP:L-glutamate 5-phosphotransferase (EC 2.7.2.11), no gene assigned.
- NADP + Phosphate + L-Glutamate5-semialdehyde <-> NADPH + L-Glutamyl 5-phosphate in the cytosol. L-Glutamate-5-semialdehyde:NADP+ 5-oxidoreductase (phosphorylationg) (EC 1.2.1.41), no gene assigned.
- Acetyl-CoA + L-Glutamate -> CoA + H+ + N-Acetyl-L-glutamate in the cytosol. Acetyl-CoA:L-glutamate N-acetyltransferase (EC 2.3.1.1), no gene assigned.
- L-Glutamate + N-Acetylornithine <-> Ornithine + N-Acetyl-L-glutamate in the cytosol. N2-Acetyl-L-ornithine:L-glutamate N-acetyltransferase (EC 2.3.1.35), no gene assigned.
- Ornithine + H+ -> CO2 + Putrescine in the cytosol. L-Ornithine carboxy-lyase (EC 4.1.1.17), no gene assigned.
- Ornithine + Carbamoylphosphate -> Phosphate + 2 H+ + Citrulline in the cytosol. Carbamoyl-phosphate:L-ornithine carbamoyltransferase (EC 2.1.3.3), no gene assigned.
- ATP + H+ + N-Acetyl-L-glutamate <-> ADP + n-acetylglutamyl-phosphate in the cytosol. ATP:N-acetyl-L-glutamate 5-phosphotransferase (EC 2.7.2.8), no gene assigned.
- NADP + Phosphate + 2-Acetamido-5-oxopentanoate <-> NADPH + n-acetylglutamyl-phosphate in the cytosol. N-Acetyl-L-glutamate-5-semialdehyde:NADP+ 5-oxidoreductase (EC 1.2.1.38), no gene assigned.
- H2O + 4-Guanidinobutanamide -> NH3 + 4-Guanidinobutanoate in the cytosol. 4-Guanidinobutanamide amidohydrolase (EC 3.5.1.4), no gene assigned.
- NAD + trans-4-Hydroxy-L-proline <-> NADH + H+ + 3-Hydroxy-L-1-pyrroline-5-carboxylate in the cytosol. trans-4-Hydroxy-L-proline:NAD+ 5-oxidoreductase (EC 1.5.1.2, 1.5.1.12), no gene assigned.
- NADP + trans-4-Hydroxy-L-proline <-> NADPH + H+ + 3-Hydroxy-L-1-pyrroline-5-carboxylate in the cytosol. trans-4-Hydroxy-L-proline:NADP+ 5-oxidoreductase (EC 1.5.1.2, 1.5.1.12), no gene assigned.